# Bacterial chemotaxis - Clostridioides difficile R20291
KEGG pathway cdl02030
Organism: Clostridioides difficile R20291 (Prokaryotes > Bacteria > Clostridia > Clostridioides)
Genes are placed on KEGG's reference pathway by orthology. The organism may not use every step.
Class: Cellular Processes > Cell motility

Chemotaxis is the process by which cells sense chemical gradients in their environment and then move towards more favorable conditions. In chemotaxis, events at the receptors control autophosphorylation of the CheA histidine kinase, and the phosphohistidine is the substrate for the response regulator CheY, which catalyzes the transfer of the phosphoryl group to a conserved aspartate. The resulting CheY-P can interact with the switch mechanism in the motor. This interaction causes a change in behavior, such as in direction or speed of rotation of flagella.

Interactions and regulation (reference wiring, genes placed by orthology)
- cheA activates cheB and CDR20291_0467 [cheB] by phosphorylation.
- CDR20291_0467 [cheB] activates and inhibits CDR20291_0463 [mcp] by demethylation.
- CDR20291_0463 [mcp] activates the complex of cheW/CDR20291_0465 [cheW] + cheA.
- cheB acts indirectly on the complex of fliN + fliM + fliG.
- cheB dissociates from cheC.
- cheC binds cheD.
- cheD activates CDR20291_0463 [mcp].
- The complex of fliN + fliM + fliG acts indirectly on the complex of motA/CDR20291_0672 [motA] + motB/CDR20291_0673 [motB].
- cheR activates and inhibits CDR20291_0463 [mcp] by methylation.
- fliN inhibits cheB by dephosphorylation.
- D-Ribose activates rbsB/CDR20291_1487 [rbsB].

Genes
- CDR20291_0463: putative methyl accpeting chemotaxis protein [K03406]
- rbsB (CDR20291_0303): D-ribose ABC transporter, substrate-binding protein [K10439]
- CDR20291_1487: putative ribose ABC transporter, substrate-binding lipoprotein [K10439]
- cheA (CDR20291_0464): chemotaxis protein [K03407; EC 2.7.13.3]
- cheW (CDR20291_0461): chemotaxis protein [K03408]
- CDR20291_0465: chemotaxis protein [K03408]
- cheB (CDR20291_0458): chemotaxis protein [K03413]
- cheC (CDR20291_0459): chemotaxis protein CheC [K03410]
- CDR20291_0467: putative chemotaxis-related protein-glutamate methylesterase [K03412; EC 3.1.1.61, 3.5.1.44]
- cheD (CDR20291_0460): chemotaxis protein [K03411; EC 3.5.1.44]
- cheR (CDR20291_0466): chemotaxis protein methyltransferase [K00575; EC 2.1.1.80]
- fliG (CDR20291_0252): flagellar motor switch protein [K02410]
- fliM (CDR20291_0274): putative flagellar motor switch protein [K02416]
- fliN (CDR20291_0229): flagellar motor switch protein [K02417]
- fliN (CDR20291_0275): putative flagellar motor switch protein [K02417]
- motA (CDR20291_0260): chemotaxis protein [K02556]
- CDR20291_0672: putative chemotaxis protein [K02556]
- motB (CDR20291_0261): chemotaxis protein [K02557]
- CDR20291_0673: putative chemotaxis protein [K02557]
